One subsystem of bin25_IDBA_re-assembly_contigs.fa_assembly.RAST.mdl (vicru93/Community-scale-metabolic-modelling-in-AD), a genome-scale metabolic model of an organism or community that the file does not name: 11 reactions and 16 genes.
The model file names no subsystems; reactions are grouped by the subsystem or pathway that their identifiers have in BiGG, VMH, KEGG or MetaCyc, so a group may be only a fragment of its pathway.

reaction | equation | compartment | EC | gene rule | PMID
GTP 8,9-hydrolase | H2O + GTP → Formamidopyrimidine nucleoside triphosphate | cytosol | 3.5.4.16 | bin25_IDBA_re-assembly_contigs.fa_assembly.RAST.CDS.1483 | -
formamidopyrimidine nucleoside triphosphate amidohydrolase | H2O + Formamidopyrimidine nucleoside triphosphate ⇌ Formate + H+ + 2,5-Diaminopyrimidine nucleoside triphosphate | cytosol | 3.5.4.16 | bin25_IDBA_re-assembly_contigs.fa_assembly.RAST.CDS.1483 | -
2,5-Diaminopyrimidine nucleoside triphosphate mutase | 2,5-Diaminopyrimidine nucleoside triphosphate ⇌ 2,5-Diamino-6-(5'-triphosphoryl-3',4'-trihydroxy-2'-oxopentyl)- amino-4-oxopyrimidine | cytosol | 3.5.4.16 | bin25_IDBA_re-assembly_contigs.fa_assembly.RAST.CDS.1483 | -
2-Amino-4-hydroxy-6-(erythro-1,2,3-trihydroxypropyl) dihydropteridine triphosphate hydrolase | 2,5-Diamino-6-(5'-triphosphoryl-3',4'-trihydroxy-2'-oxopentyl)- amino-4-oxopyrimidine → H2O + 7,8-Dihydroneopterin 3'-triphosphate | cytosol | 3.5.4.16 | bin25_IDBA_re-assembly_contigs.fa_assembly.RAST.CDS.1483 or bin25_IDBA_re-assembly_contigs.fa_assembly.RAST.CDS.370 | -
2-Amino-4-hydroxy-6-(erythro-1,2,3-trihydroxypropyl) dihydropteridine triphosphate phosphohydrolase (alkaline optimum) | 3 H2O + 7,8-Dihydroneopterin 3'-triphosphate → 3 Phosphate + 3 H+ + Dihydroneopterin | cytosol | 3.1.3.1 | bin25_IDBA_re-assembly_contigs.fa_assembly.RAST.CDS.1188 and bin25_IDBA_re-assembly_contigs.fa_assembly.RAST.CDS.480 and bin25_IDBA_re-assembly_contigs.fa_assembly.RAST.CDS.388 and bin25_IDBA_re-assembly_contigs.fa_assembly.RAST.CDS.1385 and bin25_IDBA_re-assembly_contigs.fa_assembly.RAST.CDS.72_mRNA and bin25_IDBA_re-assembly_contigs.fa_assembly.RAST.CDS.1385_mRNA and bin25_IDBA_re-assembly_contigs.fa_assembly.RAST.CDS.72 | -
2-amino-4-hydroxy-6-(D-erythro-1,2,3-trihydroxypropyl)-7,8-dihydropteridine glycolaldehyde-lyase | Dihydroneopterin ⇌ Glycolaldehyde + 6-hydroxymethyl dihydropterin | cytosol | 4.1.2.25 | bin25_IDBA_re-assembly_contigs.fa_assembly.RAST.CDS.109_mRNA and bin25_IDBA_re-assembly_contigs.fa_assembly.RAST.CDS.109 | -
ATP:2-amino-4-hydroxy-6-hydroxymethyl-7,8-dihydropteridine 6'-pyrophosphotransferase | ATP + 6-hydroxymethyl dihydropterin → AMP + H+ + 2-Amino-4-hydroxy-6-hydroxymethyl-7-8-dihydropteridinediphosphate | cytosol | 2.7.6.3 | bin25_IDBA_re-assembly_contigs.fa_assembly.RAST.CDS.544_mRNA and bin25_IDBA_re-assembly_contigs.fa_assembly.RAST.CDS.544 | -
2-amino-4-hydroxy-6-hydroxymethyl-7,8-dihydropteridine-diphosphate:4-aminobenzoate 2-amino-4-hydroxydihydropteridine-6-methenyltransferase | ABEE + 2-Amino-4-hydroxy-6-hydroxymethyl-7-8-dihydropteridinediphosphate → PPi + H+ + Dihydropteroate | cytosol | 2.5.1.15 | (bin25_IDBA_re-assembly_contigs.fa_assembly.RAST.CDS.697 and bin25_IDBA_re-assembly_contigs.fa_assembly.RAST.CDS.697_mRNA) or (bin25_IDBA_re-assembly_contigs.fa_assembly.RAST.CDS.544_mRNA and bin25_IDBA_re-assembly_contigs.fa_assembly.RAST.CDS.544) | -
2-amino-4-hydroxy-6-hydroxymethyl-7,8-dihydropteridine:4-aminobenzoate 2-amino-4-hydroxydihydropteridine-6-methenyltransferase | ABEE + 6-hydroxymethyl dihydropterin ⇌ H2O + Dihydropteroate | cytosol | 2.5.1.15 | (bin25_IDBA_re-assembly_contigs.fa_assembly.RAST.CDS.697 and bin25_IDBA_re-assembly_contigs.fa_assembly.RAST.CDS.697_mRNA) or (bin25_IDBA_re-assembly_contigs.fa_assembly.RAST.CDS.544_mRNA and bin25_IDBA_re-assembly_contigs.fa_assembly.RAST.CDS.544) | -
7,8-dihydropteroate:L-glutamate ligase (ADP-forming) | ATP + L-Glutamate + Dihydropteroate → ADP + Phosphate + H+ + Dihydrofolate | cytosol | 6.3.2.12, 6.3.2.17 | bin25_IDBA_re-assembly_contigs.fa_assembly.RAST.CDS.105 | -
Tetrahydrofolate:L-glutamate gamma-ligase (ADP-forming) | ATP + L-Glutamate + Tetrahydrofolate → ADP + Phosphate + H+ + THF-L-glutamate | cytosol | 6.3.2.17 | bin25_IDBA_re-assembly_contigs.fa_assembly.RAST.CDS.105 | -

Genes: bin25_IDBA_re-assembly_contigs.fa_assembly.RAST.CDS.697, bin25_IDBA_re-assembly_contigs.fa_assembly.RAST.CDS.697_mRNA, bin25_IDBA_re-assembly_contigs.fa_assembly.RAST.CDS.544_mRNA, bin25_IDBA_re-assembly_contigs.fa_assembly.RAST.CDS.544, bin25_IDBA_re-assembly_contigs.fa_assembly.RAST.CDS.109_mRNA, bin25_IDBA_re-assembly_contigs.fa_assembly.RAST.CDS.109, bin25_IDBA_re-assembly_contigs.fa_assembly.RAST.CDS.1483, bin25_IDBA_re-assembly_contigs.fa_assembly.RAST.CDS.370, bin25_IDBA_re-assembly_contigs.fa_assembly.RAST.CDS.1188, bin25_IDBA_re-assembly_contigs.fa_assembly.RAST.CDS.480, bin25_IDBA_re-assembly_contigs.fa_assembly.RAST.CDS.388, bin25_IDBA_re-assembly_contigs.fa_assembly.RAST.CDS.1385, bin25_IDBA_re-assembly_contigs.fa_assembly.RAST.CDS.72_mRNA, bin25_IDBA_re-assembly_contigs.fa_assembly.RAST.CDS.1385_mRNA, bin25_IDBA_re-assembly_contigs.fa_assembly.RAST.CDS.72, bin25_IDBA_re-assembly_contigs.fa_assembly.RAST.CDS.105

Subsystem: Folate biosynthesis